Model Exported from COBRA Toolbox (LucianaMartins26/DielModels): Alanine and aspartate metabolism
Organism: Arabidopsis thaliana
20 reactions and 34 genes.

1. pyruvate dehydrogenase E1 component alpha subunit, mitochondrial, putative, EC 1.2.4.1, 1.8.1.4, 2.3.1.12
   CoA_m + NAD+ + Pyruvate_m -> Acetyl-CoA + CO2_m + NADH  (unknownCompartment5)
   Genes: PDH-E1 ALPHA or IAR4 or PDH-E1 BETA or EMB3003 or mtLPD1 or AT1G54220 or E1 ALPHA or AT2G34590 or AT3G13930 or LPD1 or mtLPD2 or LTA3 or AT4G16155 or MAB1

2. alanine aminotransferase, putative, EC 2.6.1.2
   2-Oxoglutarate_c + L-Alanine_c <-> L-Glutamate_c + Pyruvate_c  (unknownCompartment3)
   Genes: AOAT2

3. aspartate aminotransferase, cytoplasmic isozyme 2 / transaminase A (ASP4), EC 2.6.1.1
   2-Oxoglutarate_c + L-Aspartate_c <-> L-Glutamate_c + Oxaloacetate_c  (unknownCompartment3)
   Genes: ASP4 or ASP1 or ASP5 or ASP3 or ASP2

4. alanine--glyoxylate aminotransferase, putative / beta-alanine-pyruvate aminotransferase, putative / AGT, putative, EC 2.6.1.44
   Glyoxylate + L-Alanine_c <-> Glycine_c + Pyruvate_c  (unknownCompartment3)
   Genes: AGT2

5. alanine aminotransferase, putative, EC 2.6.1.2
   2-Oxoglutarate_p + L-Alanine <-> L-Glutamate_p + Pyruvate_p  (unknownCompartment6)
   Genes: AOAT2

6. aspartate aminotransferase, chloroplast (transaminase A/Asp3), EC 2.6.1.1
   2-Oxoglutarate_p + L-Aspartate <-> L-Glutamate_p + Oxaloacetate_p  (unknownCompartment6)
   Genes: ASP4 or ASP1 or ASP5 or ASP3 or ASP2

7. pyruvate dehydrogenase E1 component alpha subunit, chloroplast, EC 1.8.1.4, 2.3.1.12
   CoA + NAD+ + Pyruvate_p -> Acetyl-CoA + CO2_p + NADH  (unknownCompartment6)
   Genes: EMB3003 or mtLPD1 or AT1G54220 or AT3G13930 or LPD1 or mtLPD2 or LTA3 or AT4G16155

8. aspartate aminotransferase, mitochondrial / transaminase A (ASP1), EC 2.6.1.1
   2-Oxoglutarate_m + L-Aspartate_m <-> L-Glutamate_m + Oxaloacetate_m  (unknownCompartment5)
   Genes: ASP4 or ASP1 or ASP5 or ASP3 or ASP2

9. aminoacyl-tRNA synthetase family protein, EC 6.1.1.7
   ATP_c + L-Alanine_c + tRNA(Ala)_c <-> AMP_c + L-Alanyl-tRNA_c + Pyrophosphate_c  (unknownCompartment3)
   Genes: ALATS

10. adenylosuccinate lyase, putative / adenylosuccinase, putative, EC 4.3.2.2
   N6-(1,2-Dicarboxyethyl)-AMP <-> AMP_c + Fumarate  (unknownCompartment3)
   Genes: AT1G36280 or AT4G18440

11. arginosuccinate synthase family, EC 6.3.4.5
   ATP_c + L-Aspartate_c + L-Citrulline_c <-> AMP_c + N-(L-Arginino)succinate + Pyrophosphate_c  (unknownCompartment3)
   Genes: AT4G24830

12. argininosuccinate lyase (AtArgH), EC 4.3.2.1
   N-(L-Arginino)succinate <-> Fumarate + L-Arginine  (unknownCompartment3)
   Genes: AT5G10920

13. asparaginase, EC 3.5.1.38
   H2O_c + L-Asparagine -> L-Aspartate_c + NH3_c  (unknownCompartment3)

14. glutamate decarboxylase 2 (GAD 2), EC 4.1.1.11
   L-Aspartate_c -> CO2_c + beta-Alanine  (unknownCompartment3)

15. asparagine synthetase 1 [glutamine-hydrolyzing] / glutamine-dependent asparagine synthetase 1 (ASN1), EC 6.3.5.4
   ATP_c + H2O_c + L-Aspartate_c + L-Glutamine_c -> AMP_c + L-Asparagine + L-Glutamate_c + Pyrophosphate_c  (unknownCompartment3)
   Genes: ASN1 or ASN3 or ASN2

16. asparaginyl-tRNA synthetase, cytoplasmic, putative / asparagine-tRNA ligase, putative, EC 6.1.1.22
   ATP_c + L-Asparagine + tRNA(Asn)_c -> AMP_c + L-Asparaginyl-tRNA(Asn)_c + Pyrophosphate_c  (unknownCompartment3)
   Genes: SYNC3 or NS2 or NS1 or SYNC1

17. adenylosuccinate synthetase (ADSS), EC 6.3.4.4
   GTP_c + IMP + L-Aspartate_c <-> GDP + N6-(1,2-Dicarboxyethyl)-AMP + Orthophosphate_c  (unknownCompartment3)

18. aspartate carabmoyltransferase, chloroplast / aspartate transcarbamylase / ATCase (PYRB), EC 2.1.3.2
   Carbamoyl phosphate + L-Aspartate_c -> N-Carbamoyl-L-aspartate + Orthophosphate_c  (unknownCompartment3)
   Genes: PYRB

19. aspartyl-tRNA synthetase, putative / aspartate--tRNA ligase, putative, EC 6.1.1.23
   ATP_c + L-Aspartate_c + tRNA(Asn)_c -> AMP_c + L-Aspartyl-tRNA(Asn)_c + Pyrophosphate_c  (unknownCompartment3)

20. aspartyl-tRNA synthetase, putative / aspartate--tRNA ligase, putative, EC 6.1.1.23
   ATP_c + L-Aspartate_c + tRNA(Asp) -> AMP_c + L-Aspartyl-tRNA(Asp) + Pyrophosphate_c  (unknownCompartment3)